Phenylalanine, tyrosine and tryptophan biosynthesis in Carnobacterium maltaromaticum
Subsystem of Carnobacterium_maltaromaticum_S39_bc39__testmultiplegenomes.RAST.fbamodel (TheMEMOLab/SalmonMicrobialGenomeAtlas_SMGA), a genome-scale metabolic model of Carnobacterium maltaromaticum. It holds 21 reactions and 32 genes.
The model file names no subsystems; reactions are grouped by the subsystem or pathway that their identifiers have in BiGG, VMH, KEGG or MetaCyc, so a group may be only a fragment of its pathway.

reaction | equation | compartment | EC | gene rule | PMID
rxn01739_c0: ATP:shikimate 3-phosphotransferase | ATP + Shikimate -> ADP + H+ + 3-phosphoshikimate | cytosol_0 | 2.7.1.71 | Carnobacterium_maltaromaticum_S39_bc39__testmultiplegenomes.RAST.CDS.523 | -
rxn02476_c0: Phosphoenolpyruvate 3 phosphoshikimate 5 O 1 carboxyvinyl transferase | Phosphoenolpyruvate + 3-phosphoshikimate <-> Phosphate + 5-O--1-Carboxyvinyl-3-phosphoshikimate | cytosol_0 | 2.5.1.19 | Carnobacterium_maltaromaticum_S39_bc39__testmultiplegenomes.RAST.CDS.522 or Carnobacterium_maltaromaticum_S39_bc39__testmultiplegenomes.RAST.CDS.521 | -
rxn01255_c0: 5 O 1 Carboxyvinyl 3 phosphoshikimate phosphate lyase chorismate forming | 5-O--1-Carboxyvinyl-3-phosphoshikimate -> Phosphate + Chorismate | cytosol_0 | 4.2.3.5 | Carnobacterium_maltaromaticum_S39_bc39__testmultiplegenomes.RAST.CDS.516 or Carnobacterium_maltaromaticum_S39_bc39__testmultiplegenomes.RAST.CDS.518 or Carnobacterium_maltaromaticum_S39_bc39__testmultiplegenomes.RAST.CDS.517 | -
rxn00727_c0: Chorismate pyruvate-lyase (amino-accepting) | L-Glutamine + Chorismate -> Pyruvate + L-Glutamate + H+ + Anthranilate | cytosol_0 | 4.1.3.27 | (Carnobacterium_maltaromaticum_S39_bc39__testmultiplegenomes.RAST.CDS.2462 or Carnobacterium_maltaromaticum_S39_bc39__testmultiplegenomes.RAST.CDS.2461 or Carnobacterium_maltaromaticum_S39_bc39__testmultiplegenomes.RAST.CDS.2460) and (Carnobacterium_maltaromaticum_S39_bc39__testmultiplegenomes.RAST.CDS.2458 or Carnobacterium_maltaromaticum_S39_bc39__testmultiplegenomes.RAST.CDS.2457 or Carnobacterium_maltaromaticum_S39_bc39__testmultiplegenomes.RAST.CDS.2459) | -
rxn00791_c0: N 5 Phospho D ribosylanthranilate pyrophosphate phosphoribosyl transferase | Anthranilate + PRPP -> PPi + H+ + N-5-phosphoribosyl-anthranilate | cytosol_0 | 2.4.2.18 | Carnobacterium_maltaromaticum_S39_bc39__testmultiplegenomes.RAST.CDS.2456 | -
rxn02508_c0: N-(5-Phospho-beta-D-ribosyl)anthranilate ketol-isomerase | N-5-phosphoribosyl-anthranilate <-> 1-(2-carboxyphenylamino)-1-deoxyribulose 5-phosphate | cytosol_0 | 5.3.1.24 | Carnobacterium_maltaromaticum_S39_bc39__testmultiplegenomes.RAST.CDS.2453 | -
rxn02507_c0: 1 2 Carboxyphenylamino 1 deoxy D ribulose 5 phosphate carboxy lyasecyclizing | H+ + 1-(2-carboxyphenylamino)-1-deoxyribulose 5-phosphate -> H2O + CO2 + Indoleglycerol phosphate | cytosol_0 | 4.1.1.48 | Carnobacterium_maltaromaticum_S39_bc39__testmultiplegenomes.RAST.CDS.2454 or Carnobacterium_maltaromaticum_S39_bc39__testmultiplegenomes.RAST.CDS.2455 | -
rxn01682_c0: 1S 2R 1 C indol 3 ylglycerol 3 phosphate D glyceraldehyde 3 phosphate lyase | Indoleglycerol phosphate <-> Glyceraldehyde3-phosphate + indol | cytosol_0 | 4.1.2.8, 4.2.1.20 | (Carnobacterium_maltaromaticum_S39_bc39__testmultiplegenomes.RAST.CDS.2448 or Carnobacterium_maltaromaticum_S39_bc39__testmultiplegenomes.RAST.CDS.2450 or Carnobacterium_maltaromaticum_S39_bc39__testmultiplegenomes.RAST.CDS.2449) and (Carnobacterium_maltaromaticum_S39_bc39__testmultiplegenomes.RAST.CDS.2452 or Carnobacterium_maltaromaticum_S39_bc39__testmultiplegenomes.RAST.CDS.2451) | -
rxn00474_c0: L serine hydro lyase adding indole L tryptophan forming | L-Serine + indol -> H2O + L-Tryptophan | cytosol_0 | 4.2.1.122, 4.2.1.20 | (Carnobacterium_maltaromaticum_S39_bc39__testmultiplegenomes.RAST.CDS.2450 or Carnobacterium_maltaromaticum_S39_bc39__testmultiplegenomes.RAST.CDS.2448 or Carnobacterium_maltaromaticum_S39_bc39__testmultiplegenomes.RAST.CDS.2449) and (Carnobacterium_maltaromaticum_S39_bc39__testmultiplegenomes.RAST.CDS.2452 or Carnobacterium_maltaromaticum_S39_bc39__testmultiplegenomes.RAST.CDS.2451) | -
rxn01256_c0: Chorismate pyruvatemutase | Chorismate -> Prephenate | cytosol_0 | 5.4.99.5 | Carnobacterium_maltaromaticum_S39_bc39__testmultiplegenomes.RAST.CDS.554 or Carnobacterium_maltaromaticum_S39_bc39__testmultiplegenomes.RAST.CDS.524 | -
rxn01268_c0: Prephenate:NAD+ oxidoreductase(decarboxylating) | NAD + Prephenate -> NADH + CO2 + p-hydroxyphenylpyruvate | cytosol_0 | 1.3.1.12 | (Carnobacterium_maltaromaticum_S39_bc39__testmultiplegenomes.RAST.CDS.520 or Carnobacterium_maltaromaticum_S39_bc39__testmultiplegenomes.RAST.CDS.519) or (Carnobacterium_maltaromaticum_S39_bc39__testmultiplegenomes.RAST.CDS.522 or Carnobacterium_maltaromaticum_S39_bc39__testmultiplegenomes.RAST.CDS.521) | -
rxn01269_c0: Prephenate:NADP+ oxidoreductase(decarboxylating) | NADP + Prephenate -> NADPH + CO2 + p-hydroxyphenylpyruvate | cytosol_0 | 1.3.1.13 | Carnobacterium_maltaromaticum_S39_bc39__testmultiplegenomes.RAST.CDS.520 or Carnobacterium_maltaromaticum_S39_bc39__testmultiplegenomes.RAST.CDS.519 | -
rxn01000_c0: prephenate hydro lyase decarboxylating phenylpyruvate forming | H+ + Prephenate -> H2O + CO2 + Phenylpyruvate | cytosol_0 | 4.2.1.51, 4.2.1.91 | Carnobacterium_maltaromaticum_S39_bc39__testmultiplegenomes.RAST.CDS.554 or Carnobacterium_maltaromaticum_S39_bc39__testmultiplegenomes.RAST.CDS.524 | -
rxn00726_c0: chorismate pyruvate lyase amino accepting anthranilate forming | NH3 + Chorismate -> H2O + Pyruvate + H+ + Anthranilate | cytosol_0 | 4.1.3.27 | (Carnobacterium_maltaromaticum_S39_bc39__testmultiplegenomes.RAST.CDS.2461 or Carnobacterium_maltaromaticum_S39_bc39__testmultiplegenomes.RAST.CDS.2460 or Carnobacterium_maltaromaticum_S39_bc39__testmultiplegenomes.RAST.CDS.2462) and (Carnobacterium_maltaromaticum_S39_bc39__testmultiplegenomes.RAST.CDS.2457 or Carnobacterium_maltaromaticum_S39_bc39__testmultiplegenomes.RAST.CDS.2458 or Carnobacterium_maltaromaticum_S39_bc39__testmultiplegenomes.RAST.CDS.2459) | -
rxn01740_c0: Shikimate NADP plus 3 oxidoreductase | NADP + Shikimate <-> NADPH + H+ + 3-Dehydroshikimate | cytosol_0 | 1.1.1.25, 1.1.1.282 | Carnobacterium_maltaromaticum_S39_bc39__testmultiplegenomes.RAST.CDS.3978 or Carnobacterium_maltaromaticum_S39_bc39__testmultiplegenomes.RAST.CDS.512 | -
rxn04662_c0: shikimate:NAD+ 3-oxidoreductase | NAD + Shikimate <-> NADH + H+ + 3-Dehydroshikimate | cytosol_0 | 1.1.1.-, 1.1.1.282 | Carnobacterium_maltaromaticum_S39_bc39__testmultiplegenomes.RAST.CDS.3978 or Carnobacterium_maltaromaticum_S39_bc39__testmultiplegenomes.RAST.CDS.512 | -
rxn01363_c0: L quinate NAD plus 3 oxidoreductase | NAD + Quinate <-> NADH + H+ + 5-Dehydroquinate | cytosol_0 | 1.1.1.24, 1.1.1.282 | Carnobacterium_maltaromaticum_S39_bc39__testmultiplegenomes.RAST.CDS.512 or Carnobacterium_maltaromaticum_S39_bc39__testmultiplegenomes.RAST.CDS.3978 | -
rxn02213_c0: 3-Dehydroquinate hydro-lyase | 5-Dehydroquinate -> H2O + 3-Dehydroshikimate | cytosol_0 | 4.2.1.10 | Carnobacterium_maltaromaticum_S39_bc39__testmultiplegenomes.RAST.CDS.3975 or Carnobacterium_maltaromaticum_S39_bc39__testmultiplegenomes.RAST.CDS.3976 | -
rxn04661_c0: L-quinate:NADP+ 3-oxidoreductase | NADP + Quinate <-> NADPH + H+ + 5-Dehydroquinate | cytosol_0 | 1.1.1.282 | Carnobacterium_maltaromaticum_S39_bc39__testmultiplegenomes.RAST.CDS.512 or Carnobacterium_maltaromaticum_S39_bc39__testmultiplegenomes.RAST.CDS.3978 | -
rxn01332_c0: Phosphoenolpyruvate D erythrose 4 phosphate C 1 carboxyvinyltransferase phosphate hydrolysing 2 carboxy 2 oxoethyl forming | H2O + Phosphoenolpyruvate + D-Erythrose4-phosphate -> Phosphate + DAHP | cytosol_0 | 2.5.1.54, 4.1.2.15 | Carnobacterium_maltaromaticum_S39_bc39__testmultiplegenomes.RAST.CDS.513 or Carnobacterium_maltaromaticum_S39_bc39__testmultiplegenomes.RAST.CDS.514 | -
rxn02212_c0: 2 Dehydro 3 deoxy D arabino heptonate 7 phosphate phosphate lyase cyclyzing | DAHP -> Phosphate + 5-Dehydroquinate | cytosol_0 | 4.2.3.4 | Carnobacterium_maltaromaticum_S39_bc39__testmultiplegenomes.RAST.CDS.515 | -